Pantothenate and CoA biosynthesis - Rhodothermus marinus SG0.5JP17-172
KEGG pathway rmg00770
Organism: Rhodothermus marinus SG0.5JP17-172 (Prokaryotes > Bacteria > Rhodothermota > Rhodothermus)
Derived from the reference map by orthology, which does not show that the pathway is active here.
Class: Metabolism > Metabolism of cofactors and vitamins

Coenzyme A biosynthesis, pantothenate => CoA (module M00120, complete in this genome)
1) Pantothenate => D-4'-Phosphopantothenate. ATP + Pantothenate <=> ADP + D-4'-Phosphopantothenate (R03018, EC 2.7.1.33). Catalysed by type III pantothenate kinase: Rhom172_0381.
2) D-4'-Phosphopantothenate => (R)-4'-Phosphopantothenoyl-L-cysteine. CTP + D-4'-Phosphopantothenate + L-Cysteine <=> CMP + Diphosphate + (R)-4'-Phosphopantothenoyl-L-cysteine (R04231, EC 6.3.2.5). Catalysed by phosphopantothenoylcysteine decarboxylase / phosphopantothenate---cysteine ligase: Rhom172_0013.
3) (R)-4'-Phosphopantothenoyl-L-cysteine => Pantetheine 4'-phosphate. (R)-4'-Phosphopantothenoyl-L-cysteine <=> Pantetheine 4'-phosphate + CO2 (R03269, EC 4.1.1.36). Catalysed by phosphopantothenoylcysteine decarboxylase / phosphopantothenate---cysteine ligase: Rhom172_0013.
4) Pantetheine 4'-phosphate <=> Dephospho-CoA. ATP + Pantetheine 4'-phosphate <=> Diphosphate + Dephospho-CoA (R03035, EC 2.7.7.3). Catalysed by pantetheine-phosphate adenylyltransferase: Rhom172_0239.
5) Dephospho-CoA => CoA. ATP + Dephospho-CoA <=> ADP + CoA (R00130, EC 2.7.1.24). Catalysed by dephospho-CoA kinase: Rhom172_0171.

Pantothenate biosynthesis, valine/L-aspartate => pantothenate (module M00119, partly present)
1) L-Valine <=> 3-Methyl-2-oxobutanoic acid. L-Valine + 2-Oxoglutarate <=> 3-Methyl-2-oxobutanoic acid + L-Glutamate (R01214, EC 2.6.1.42). Catalysed by branched-chain amino acid aminotransferase: Rhom172_2694.
2) 3-Methyl-2-oxobutanoic acid => 2-Dehydropantoate. 5,10-Methylenetetrahydrofolate + 3-Methyl-2-oxobutanoic acid + H2O <=> Tetrahydrofolate + 2-Dehydropantoate (R01226, EC 2.1.2.11). Catalysed by 3-methyl-2-oxobutanoate hydroxymethyltransferase: Rhom172_0909.
3) 2-Dehydropantoate <=> (R)-Pantoate. Reaction R02472. No gene is listed for this step.
4) New starting compound: L-Aspartate => beta-Alanine. L-Aspartate <=> beta-Alanine + CO2 (R00489, EC 4.1.1.11). Catalysed by aspartate 1-decarboxylase: Rhom172_2131.
5) (R)-Pantoate + beta-Alanine => Pantothenate. ATP + (R)-Pantoate + beta-Alanine <=> AMP + Diphosphate + Pantothenate (R02473, EC 6.3.2.1). Catalysed by pantoate--beta-alanine ligase: Rhom172_2132.

Further reactions
  3-Aminopropanal => beta-Alanine. 3-Aminopropanal + NAD+ + H2O <=> beta-Alanine + NADH + H+ (R00904, EC 1.2.1.3). Catalysed by aldehyde dehydrogenase (NAD+): Rhom172_2061.
  CoA + Apo-[acyl-carrier protein] => Acyl-carrier protein + Adenosine 3',5'-bisphosphate. CoA + Apo-[acyl-carrier protein] <=> Adenosine 3',5'-bisphosphate + Acyl-carrier protein (R01625, EC 2.7.8.-). Catalysed by 4'-phosphopantetheinyl transferase: Rhom172_1945.
  Pyruvate => (S)-2-Acetolactate. (S)-2-Acetolactate + CO2 <=> 2 Pyruvate (R00226, EC 2.2.1.6). Catalysed by acetolactate synthase I/II/III large subunit: Rhom172_1502, Rhom172_2145; acetolactate synthase I/III small subunit: Rhom172_2144.
  (S)-2-Acetolactate => (R)-2,3-Dihydroxy-3-methylbutanoate. (R)-2,3-Dihydroxy-3-methylbutanoate + NADP+ <=> (S)-2-Acetolactate + NADPH + H+ (R04439, EC 1.1.1.86). Catalysed by ketol-acid reductoisomerase: Rhom172_2143.
  (R)-2,3-Dihydroxy-3-methylbutanoate => 3-Methyl-2-oxobutanoic acid. (R)-2,3-Dihydroxy-3-methylbutanoate <=> 3-Methyl-2-oxobutanoic acid + H2O (R04441, EC 4.2.1.9). Catalysed by dihydroxy-acid dehydratase: Rhom172_0306.
  5,6-Dihydrouracil <=> Uracil. 5,6-Dihydrouracil + NAD+ <=> Uracil + NADH + H+ (R00977, EC 1.3.1.1). Catalysed by dihydropyrimidine dehydrogenase (NAD+) subunit PreT: Rhom172_2598.
  3-Ureidopropionate => beta-Alanine. 3-Ureidopropionate + H2O <=> beta-Alanine + CO2 + Ammonia (R00905, EC 3.5.1.6). Catalysed by beta-ureidopropionase / N-carbamoyl-L-amino-acid hydrolase: Rhom172_0781.
  Pantetheine => Pantetheine 4'-phosphate. ATP + Pantetheine <=> ADP + Pantetheine 4'-phosphate (R02971, EC 2.7.1.33). Catalysed by type III pantothenate kinase: Rhom172_0381.
  N-((R)-Pantothenoyl)-L-cysteine => (R)-4'-Phosphopantothenoyl-L-cysteine. ATP + N-((R)-Pantothenoyl)-L-cysteine <=> ADP + (R)-4'-Phosphopantothenoyl-L-cysteine (R04391, EC 2.7.1.33). Catalysed by type III pantothenate kinase: Rhom172_0381.

Modules complete in this genome
  Valine/isoleucine biosynthesis, pyruvate => valine / 2-oxobutanoate => isoleucine (M00019)
  Coenzyme A biosynthesis, pantothenate => CoA (M00120)
